Lactobacillus casei CRF28 (Tjmoutinho/Lactobacillus): Carbon fixation in photosynthetic organisms
Organism: Lacticaseibacillus casei CRF28
3 reactions and 5 genes.
The model file names no subsystems; reactions are grouped by the subsystem or pathway that their identifiers have in BiGG, VMH, KEGG or MetaCyc, so a group may be only a fragment of its pathway.

- Sedoheptulose 1,7-bisphosphate <=> Glycerone-phosphate + D-Erythrose4-phosphate in the cytosol. Sedoheptulose 1,7-bisphosphate D-glyceraldehyde-3-phosphate-lyase (EC 4.1.2.-, 4.1.2.13), encoded by 1051654_._3_._peg_._1719 or 1051654_._3_._peg_._322.
- H2O + Sedoheptulose 1,7-bisphosphate => Phosphate + Sedoheptulose7-phosphate in the cytosol. Sedoheptulose 1,7-bisphosphate 1-phosphohydrolase (EC 3.1.3.11, 3.1.3.37), encoded by 1051654_._3_._peg_._1121.
- Phosphate + D-fructose-6-phosphate => H2O + Acetylphosphate + D-Erythrose4-phosphate in the cytosol. D-fructose-6-phosphate D-erythrose-4-phosphate-lyase (adding phosphate; acetyl-phosphate-forming) (EC 4.1.2.22), encoded by 1051654_._3_._peg_._139 or 1051654_._3_._peg_._2904.

Genes: 1051654_._3_._peg_._1719, 1051654_._3_._peg_._322, 1051654_._3_._peg_._1121, 1051654_._3_._peg_._139, 1051654_._3_._peg_._2904